83554.74 (emmamglass/Bacterial_Pathogens_GENRE_Database), a genome-scale metabolic model of Chlamydia psittaci: subsystems with one or two reactions
The model file names no subsystems; reactions are grouped by the subsystem or pathway that their identifiers have in BiGG, VMH, KEGG or MetaCyc, so a group may be only a fragment of its pathway.
The model names genes by KEGG entries, such as chp:CPSIT_0559. These are probably homologs, not this organism's own genes.

Phenylpropanoid biosynthesis
- 4-Coumarate + H+ => 4-Vinylphenol + CO2 in the cytosol. phenylacrylic acid decarboxylase (EC 4.1.1.-), encoded by chp:CPSIT_0559.
- Caffeate + H+ => 3,4-Dihydroxystyrene + CO2 in the cytosol. rxn02415 (EC 4.1.1.-), encoded by chp:CPSIT_0559.

Aminobenzoate degradation
- 4-Hydroxybenzoate + H+ => Phenol + CO2 in the cytosol. 4-Hydroxybenzoate Carboxy-Lyase (Phenol-Forming) (EC 4.1.1.61), encoded by chp:CPSIT_0559 or chp:CPSIT_0493.
- Benzamide + H2O => Benzoate + NH3 in the cytosol. Acylamide aminohydrolase (EC 3.5.1.4), encoded by lagg:B0E33_10030.

Biosynthesis of unsaturated fatty acids
- 3-Oxostearoyl-CoA + NADPH + H+ <=> 3-Hydroxystearoyl-CoA + NADP in the cytosol. rxn07573 (EC 1.1.1.-), encoded by chp:CPSIT_0761 or chp:CPSIT_0527.

superpathway of cytosolic glycolysis (plants), pyruvate dehydrogenase and TCA cycle
- 2-Oxoglutarate + NAD + CoA <=> NADH + Succinyl-CoA + CO2 in the cytosol. 2-Oxoglutarate dehydrogenase complex (EC 1.2.1.M9, 1.2.4.2, 1.8.1.4), encoded by chp:CPSIT_0244 or chp:CPSIT_0456 or chp:CPSIT_0989 or chp:CPSIT_0455.

Lysine degradation
- Glutaryl-CoA + Dihydrolipoamide <=> S-Glutaryldihydrolipoamide-E + CoA + H+ in the cytosol. 2-oxoacid dehydrogenase family protein (EC 2.3.1.61), encoded by chp:CPSIT_0244 or chp:CPSIT_0456.
- 2-Oxoadipate + Lipoamide <=> CO2 + S-Glutaryldihydrolipoamide-E in the cytosol. 2-Oxoglutarate Dehydrogenase E1 Component, Putative / Oxoglutarate Decarboxylase, Putative / Alpha-Ketoglutaric Dehydrogenase, Putative (EC 1.2.4.2), encoded by chp:CPSIT_0455.

Biosynthesis of ansamycins
- ribose-5-phosphate + Aminofructose 6-phosphate <=> Iminoerythrose 4-phosphate + Sedoheptulose7-phosphate in the cytosol. 1-deoxy-1-imino-D-erythrose 4-phosphate synthase (EC 2.2.1.1), encoded by chp:CPSIT_0922.

Carbon fixation in photosynthetic organisms
- D-fructose-6-phosphate + Glyceraldehyde3-phosphate <=> D-Erythrose4-phosphate + D-Xylulose5-phosphate in the cytosol. Transketolase, Putative (EC 2.2.1.1), encoded by chp:CPSIT_0922.
- Glycerone-phosphate + D-Erythrose4-phosphate <=> Sedoheptulose 1,7-bisphosphate in the cytosol. Sedoheptulose 1,7-Bisphosphate D-Glyceraldehyde-3-Phosphate-Lyase (EC 4.1.2.-, 4.1.2.13), encoded by chp:CPSIT_0540.

D-Glutamine and D-glutamate metabolism
- UDP-MurNAc + ATP + L-Alanine => UDP-N-acetylmuramoyl-L-alanine + ADP + Phosphate + H+ in the cytosol. UDP-N-acetylmuramate:L-alanine ligase (ADP-forming) (EC 6.3.2.8), encoded by chp:CPSIT_0909.
- D-Glutamate + UDP-N-acetylmuramoyl-L-alanine + ATP => UDP-N-acetylmuramoyl-L-alanyl-D-glutamate + ADP + Phosphate + H+ in the cytosol. UDP-N-acetylmuramoyl-L-alanine:D-glutamate ligase(ADP-forming) (EC 6.3.2.9), encoded by chp:CPSIT_0913.

Steroid degradation
- 1,4-Androstadiene-3,17-dione + NADH + O2 + H+ => 9alpha-Hydroxyandrosta-1,4-diene-3,17-dione + H2O + NAD in the cytosol. Androsta-1,4-Diene-3,17-Dione,Nadh:Oxygen Oxidoreductase (9Alpha-Hydroxylating) (EC 1.14.13.142), encoded by gom:D7316_02584.

Valine, leucine and isoleucine biosynthesis
- L-Isoleucine + H2O + NAD <=> 3MOP + NADH + NH3 + H+ in the cytosol. L-Isoleucine:NAD+ oxidoreductase(deaminating) (EC 1.4.1.9), encoded by chp:CPSIT_0896.
- Pyruvate + L-Valine <=> L-Alanine + 3-Methyl-2-oxobutanoate in the cytosol. L-Valine:pyruvate aminotransferase (EC 2.6.1.66), no gene assigned.

Pyruvate metabolism
- (R)-S-Lactoylglutathione + H2O <=> GSH + D-Lactate + H+ in the cytosol. Glyoxalase Ii (EC 3.1.2.6), encoded by bfx:BC359_10275 or dpi:BN4_11624.
- NTP + Pyruvate <=> NDP + Phosphoenolpyruvate + H+ in the cytosol. NTP:pyruvate O2-phosphotransferase (EC 2.7.1.40), encoded by chp:CPSIT_0718.

Sphingolipid metabolism
- Sulfatide + H2O <=> Sulfate + H+ + Cerebroside in the cytosol. Sulfatide sulfohydrolase (EC 3.1.6.1, 3.1.6.8), encoded by vir:X953_15095.
- Cerebroside + 5-acetamido-3,5-dideoxy-D-glycero-beta-D-galacto-non-2-ulopyranosonate <=> GM4 + H2O in the cytosol. Acylneuraminyl hydrolase (EC 3.2.1.18), encoded by lacs:H4075_08745.

Glutathione metabolism
- R-S-Cysteinylglycine + H2O <=> R-S-Alanine + Glycine in the cytosol. Cytosol Aminopeptidase (EC 3.4.11.1, 3.4.11.2, 3.4.11.23), encoded by tid:Thein_1728 or chp:CPSIT_0445.
- Cys-Gly + H2O <=> L-Cysteine + Glycine in the cytosol. L-cysteinylglycine dipeptidase (EC 3.4.11.1, 3.4.11.2, 3.4.11.23), encoded by tid:Thein_1728 or chp:CPSIT_0445.

Styrene degradation
- Acrylamide + H2O => Acrylate + NH3 in the cytosol. Acrylamidase (EC 3.5.1.4), encoded by lagg:B0E33_10030.

Tryptophan metabolism
- Indole-3-acetamide + H2O => Indoleacetate + NH3 in the cytosol. Indole Acetamide Hydrolase (EC 3.5.1.4), encoded by lagg:B0E33_10030.
- NAD + CoA + 2-Oxoadipate <=> NADH + CO2 + Glutaryl-CoA in the cytosol. 2-Oxoadipate Dehydrogenase Complex (EC 1.2.4.2, 1.8.1.4, 2.3.1.61), encoded by chp:CPSIT_0455.

pyruvate fermentation to acetate and lactate I
- NAD + CoA + Pyruvate <=> NADH + CO2 + Acetyl-CoA in the cytosol. Pyruvate Dehydrogenase (EC 1.2.1.-, 1.2.1.M10, 1.2.4.1), encoded by cpsb:B595_0555 or chp:CPSIT_0517 or chp:CPSIT_0516 or chp:CPSIT_0989.

Kdo transfer to lipid IVA III (Chlamydia)
- CMP-KDO + kdo2-lipid iva <=> Kdo3-lipid IVA + CMP + H+ in the cytosol. Cmp-3-Deoxy-D-Manno-Oct-2-Ulosonate:(Kdo)2-Lipid Iva 3-Deoxy-D-Manno-Oct-2-Ulosonate Transferase [(2->8) Glycosidic Bond-Forming] (EC 2.4.99.14), encoded by chp:CPSIT_0652.

Limonene and pinene degradation
- Perillyl alcohol + NAD <=> Perillaldehyde + NADH + H+ in the cytosol. Perillyl-alcohol:NAD+ oxidoreductase (EC 1.1.1.144), encoded by ag:AAC25032.

Benzoate degradation
- 3-Hydroxypimelyl-CoA + NAD <=> 3-Ketopimelyl-CoA + NADH + H+ in the cytosol. 3-hydroxypimeloyl-CoA:NAD+ oxidoreductase (EC 1.1.1.259), encoded by cpau:EHF44_27625.

Fatty Acid Degradation
- (S)-3-Hydroxybutyryl-CoA + NAD <=> Acetoacetyl-CoA + NADH + H+ in the cytosol. Long-Chain-3-Hydroxyacyl-Coa Dehydrogenase (EC 1.1.1.211, 1.1.1.35), encoded by cpau:EHF44_27625.
- Higher fatty acid + ATP + ACP <=> PPi + AMP + H+ + Acyl-[acyl-carrier protein] in the cytosol. Long-chain-fatty-acid:[acyl-carrier-protein] ligase (AMP-forming) (EC 6.2.1.20), encoded by ney:NCS13_1_1792 or chp:CPSIT_0893.

C5-Branched dibasic acid metabolism
- Itaconate + ATP + CoA <=> Itaconyl-CoA + ADP + Phosphate in the cytosol. Itaconate--CoA ligase (ADP-forming) (EC 6.2.1.5), encoded by chp:CPSIT_0833 or chp:CPSIT_0832.

Zeatin biosynthesis
- tRNA + DMAPP <=> tRNA containing 6-isopentenyladenosine + PPi in the cytosol. delta2-isopentenyl-diphosphate:tRNA isopentenyltransferase (EC 2.5.1.75), encoded by chp:CPSIT_0904.

Toluene degradation
- Toluol + NADPH + O2 + H+ => o-Cresol + H2O + NADP in the cytosol. Toluene,NADPH:oxogen oxidoreductase (2-hydroxylating) (EC 1.14.13.7), encoded by awu:BEN71_12705.
- NADPH + O2 + H+ + o-Cresol => 3-Methylcatechol + H2O + NADP in the cytosol. o-Cresol,NADPH:oxogen oxidoreductase (2-hydroxylating) (EC 1.14.13.7), encoded by awu:BEN71_12705.

Sulfur metabolism
- H2O + 3-phosphoadenylylsulfate => Phosphate + APS in the cytosol. 3'-Phospho-5'-Adenylyl Sulfate 3'-Phosphohydrolase (EC 3.1.3.7), encoded by chp:CPSIT_0895.
- Alkanesulfonate + FMNH2 + O2 <=> RCHO + H2O + FMN + Sulfite in the cytosol. alkanesulfonate, reduced-FMN:oxygen oxidoreductase (EC 1.14.14.5), encoded by pam:PANA_1376.

Steroid hormone biosynthesis
- Estrone 3-sulfate + H2O => Estrone + Sulfate + H+ in the cytosol. Estrone 3-sulfate sulfohydrolase (EC 3.1.6.1, 3.1.6.2), encoded by vir:X953_15095.

Glyoxylate and dicarboxylate metabolism
- NAD + Glycine + Tetrahydrofolate <=> NADH + CO2 + NH3 + 5-10-Methylenetetrahydrofolate in the cytosol. Aminomethyltransferase (EC 1.4.4.2, 1.8.1.4, 2.1.2.10), encoded by chp:CPSIT_0389 or chp:CPSIT_0989.

glycerol degradation V
- Glycerone + Phosphoenolpyruvate => Glycerone-phosphate + Pyruvate in the cytosol. Phosphoenolpyruvate:glycerone phosphotransferase (EC 2.7.1.121), encoded by arca:HC352_05765.

molybdenum cofactor biosynthesis
- Molybdopterin + ATP <=> 5'-O-{[({[(5aR,8R,9aR)-2-amino-4-oxo-6-sulfanyl-7-sulfido-3,5,5a,8,9a,10-hexahydro-4H-pyrano[3,2-g]pteridin-8-yl]methoxy}phosphinato)oxy]phosphinato}adenosine + PPi in the cytosol. ATP:molybdopterin adenylyltransferase (EC 2.7.7.75), encoded by bbay:A4V04_07180.
- Molybdate + H+ + 5'-O-{[({[(5aR,8R,9aR)-2-amino-4-oxo-6-sulfanyl-7-sulfido-3,5,5a,8,9a,10-hexahydro-4H-pyrano[3,2-g]pteridin-8-yl]methoxy}phosphinato)oxy]phosphinato}adenosine <=> Mo-molybdopterin + H2O + AMP in the cytosol. Adenylyl-Molybdopterin:Molybdate Molybdate Transferase (Amp-Forming) (EC 2.10.1.1), encoded by iva:Isova_2221 or aai:AARI_04680.

cyanate degradation
- H+ + H2CO3 <=> H2O + CO2 in the cytosol. Carbonic acid hydro-lyase (EC 4.2.1.1), encoded by asip:AQUSIP_11000.

superpathway of (Kdo)2-lipid A biosynthesis
- D-Ribulose5-phosphate <=> D-Arabinose5-phosphate in the cytosol. D-Arabinose-5-Phosphate Aldose-Ketose-Isomerase (EC 5.3.1.13), encoded by chp:CPSIT_0245.

Inositol phosphate metabolism
- L-Inositol + CDP-diacylglycerol <=> 1-Phosphatidyl-myo-inositol + CMP + H+ in the cytosol. CDPdiacylglycerol:myo-inositol 3-phosphatidyltransferase (EC 2.7.8.11), no gene assigned.

archaetidylserine and archaetidylethanolamine biosynthesis
- (2S)-2,3-bis{[(3R,7R,11R)-3,7,11,15-tetramethylhexadecyl]oxy}propyl phosphate + 8 NAD(P)+ <=> 2,3-Bis-O-(geranylgeranyl)glycerol 1-phosphate + 8 H+ + 8 NADH-P-OR-NOP in the cytosol. rxn46348_c (EC 1.3.1.101), no gene assigned.
- 16 Oxidized-ferredoxins + (2S)-2,3-bis{[(3R,7R,11R)-3,7,11,15-tetramethylhexadecyl]oxy}propyl phosphate <=> 16 H+ + 2,3-Bis-O-(geranylgeranyl)glycerol 1-phosphate + 16 Reduced-ferredoxins in the cytosol. rxn45744_c, no gene assigned.

phytosterol biosynthesis (plants)
- 3 Red-NADPH-Hemoprotein-Reductases + 3 O2 + Obtusifoliol <=> delta8,14 -Sterol + 3 Flavin + 4 H2O + Formate + 4 H+ in the cytosol. rxn42444_c, no gene assigned.

superpathway of mycolate biosynthesis
- a cis,cis-delta19,31-C50:2-[acp] <=> a C52-alpha-meroacyl-[acp] in the cytosol. cis,cis-delta19,31-C50:2-[acp] reductase (EC 2.1.1.-), no gene assigned.
- 2 S-Adenosyl-L-methionine + a cis,cis-delta19,31-C50:2-[acp] <=> 2 S-Adenosyl-homocysteine + 2 H+ + a C52-alpha-meroacyl-[acp] in the cytosol. Cis,Cis-Delta19,31-C50:2-[Acp] Reductase, no gene assigned.

Novobiocin biosynthesis
- ATP + L-Tyrosine + ACP <=> PPi + AMP + L-tyrosine-S-[NovH protein] in the cytosol. rxn43656_c, no gene assigned.
- L-tyrosine-S-[NovH protein] + NADPH + O2 + H+ <=> H2O + NADP in the cytosol. rxn42679_c, no gene assigned.

hydrogen production I
- 2 H2 + NAD + 2 Oxidized-ferredoxins <=> NADH + 3 H+ + 2 Reduced-ferredoxins in the cytosol. bifurcating [FeFe] hydrogenase (EC 1.12.1.4), no gene assigned.

holomycin biosynthesis
- ATP + L-Cysteine + ACP <=> PPi + AMP in the cytosol. rxn45219_c, no gene assigned.

superpathway of coenzyme A biosynthesis III (mammals)
- ADP + H+ => ATP + PAN in the cytosol. type III pantothenate kinase (EC 2.7.1.33), no gene assigned.

L-phenylalanine degradation III
- L-Alanine => Pyruvate + L-Phenylalanine in the cytosol. rxn48224_c, no gene assigned.

hydrogen sulfide biosynthesis I
- H+ + Mercaptopyruvate <=> Pyruvate + H2S in the cytosol. RXN0-6945, no gene assigned.

lovastatin biosynthesis
- 11 NADPH + S-Adenosyl-L-methionine + Acetyl-CoA + 18 H+ + 8 Malonyl-CoA => Dihydromonacolin L + 6 H2O + 11 NADP + 9 CoA + 8 CO2 + S-Adenosyl-homocysteine in the cytosol. Acyl-Coa:Malonyl-Coa C-Acyltransferase (Decarboxylating, Oxoacyl- And Enoyl-Reducing, Thioester-Hydrolysing) (EC 2.3.1.161), no gene assigned.

nitrogen fixation I (ferredoxin)
- 16 H2O + 16 ATP + N2 + 8 Reduced-ferredoxins <=> 16 ADP + 16 Phosphate + 2 NH3 + 6 H+ + H2 + 8 Oxidized-ferredoxins in the cytosol. NITROGENASE-RXN (EC 1.18.6.1), no gene assigned.

stearate biosynthesis III (fungi)
- H+ + Malonyl-acyl-carrierprotein- + Palmitoyl-ACP <=> CO2 + ACP + 3-Oxostearoyl-[acp] in the cytosol. Hexadecanoyl-[acyl-carrier-protein]:malonyl-[acyl-carrier-protein]  C-acyltransferase, no gene assigned.

iron reduction and absorption
- 2 Fe2+ [extracellular] <=> 2 Fe2+ [cytosol]. RXN-9458.ce, no gene assigned.